Pathway: Carbon metabolism - Staphylococcus aureus subsp. aureus 71193 (MSSA)
KEGG pathway sud01200
Organism: Staphylococcus aureus subsp. aureus 71193 (MSSA) (Prokaryotes > Bacteria > Bacilli > Staphylococcus)
Derived from the reference map by orthology, which does not show that the pathway is active here.
Class: Pathway map

Pentose phosphate pathway (Pentose phosphate cycle) (module M00004, complete in this genome):
1. beta-D-Glucose 6-phosphate => D-Glucono-1,5-lactone 6-phosphate. beta-D-Glucose 6-phosphate + NADP+ <=> D-Glucono-1,5-lactone 6-phosphate + NADPH + H+ (R02736, EC 1.1.1.363, 1.1.1.49). Catalysed by glucose-6-phosphate 1-dehydrogenase: ST398NM01_1571. Alternatively: beta-D-Glucose 6-phosphate + NAD+ <=> D-Glucono-1,5-lactone 6-phosphate + NADH + H+ (R10907, EC 1.1.1.363). Catalysed by glucose-6-phosphate 1-dehydrogenase: ST398NM01_1571.
2. D-Glucono-1,5-lactone 6-phosphate => 6-Phospho-D-gluconate. D-Glucono-1,5-lactone 6-phosphate + H2O <=> 6-Phospho-D-gluconate (R02035, EC 3.1.1.31). Catalysed by 6-phosphogluconolactonase: ST398NM01_2016.
3. 6-Phospho-D-gluconate => D-Ribulose 5-phosphate. 6-Phospho-D-gluconate + NADP+ <=> D-Ribulose 5-phosphate + CO2 + NADPH + H+ (R01528, EC 1.1.1.44). Catalysed by 6-phosphogluconate dehydrogenase: ST398NM01_1576. Alternatively: 6-Phospho-D-gluconate + NAD+ <=> D-Ribulose 5-phosphate + CO2 + NADH + H+ (R10221, EC 1.1.1.343). Catalysed by 6-phosphogluconate dehydrogenase: ST398NM01_1576.
4. D-Ribulose 5-phosphate <=> D-Xylulose 5-phosphate (R01529, EC 5.1.3.1). Catalysed by ribulose-phosphate 3-epimerase: ST398NM01_1221.
5. From the product of step 3: D-Ribulose 5-phosphate <=> D-Ribose 5-phosphate. D-Ribose 5-phosphate <=> D-Ribulose 5-phosphate (R01056, EC 5.3.1.6). Catalysed by ribose 5-phosphate isomerase A: ST398NM01_2388.
6. D-Ribose 5-phosphate + D-Xylulose 5-phosphate <=> Sedoheptulose 7-phosphate + D-Glyceraldehyde 3-phosphate. Sedoheptulose 7-phosphate + D-Glyceraldehyde 3-phosphate <=> D-Ribose 5-phosphate + D-Xylulose 5-phosphate (R01641, EC 2.2.1.1). Catalysed by transketolase: ST398NM01_1344.
7. Sedoheptulose 7-phosphate + D-Glyceraldehyde 3-phosphate <=> D-Erythrose 4-phosphate + D-Fructose 6-phosphate (R08575, EC 2.2.1.2). Catalysed by transaldolase: ST398NM01_1832.
8. D-Erythrose 4-phosphate + D-Xylulose 5-phosphate <=> D-Fructose 6-phosphate + D-Glyceraldehyde 3-phosphate. D-Fructose 6-phosphate + D-Glyceraldehyde 3-phosphate <=> D-Erythrose 4-phosphate + D-Xylulose 5-phosphate (R01067, EC 2.2.1.1). Catalysed by transketolase: ST398NM01_1344.
9. D-Fructose 6-phosphate <=> alpha-D-Glucose 6-phosphate. alpha-D-Glucose 6-phosphate <=> D-Fructose 6-phosphate (R13199, EC 5.3.1.9). Catalysed by glucose-6-phosphate isomerase: ST398NM01_0945.
10. alpha-D-Glucose 6-phosphate <=> beta-D-Glucose 6-phosphate (R02739, EC 5.3.1.9). Catalysed by glucose-6-phosphate isomerase: ST398NM01_0945.

Glycolysis (Embden-Meyerhof pathway), glucose => pyruvate (module M00001, complete in this genome):
1. alpha-D-Glucose => alpha-D-Glucose 6-phosphate. ATP + alpha-D-Glucose <=> ADP + alpha-D-Glucose 6-phosphate (R01786, EC 2.7.1.2). Catalysed by glucokinase: ST398NM01_1612.
2. alpha-D-Glucose 6-phosphate <=> D-Fructose 6-phosphate. Reaction R13199 (ST398NM01_0945), as in step 9 of module M00004.
3. D-Fructose 6-phosphate => D-Fructose 1,6-bisphosphate. ATP + D-Fructose 6-phosphate <=> ADP + D-Fructose 1,6-bisphosphate (R00756, EC 2.7.1.11). Catalysed by 6-phosphofructokinase 1: ST398NM01_1752.
4. D-Fructose 1,6-bisphosphate <=> Glycerone phosphate + D-Glyceraldehyde 3-phosphate (R01068, EC 4.1.2.13). Catalysed by fructose-bisphosphate aldolase, class I: ST398NM01_2654; fructose-bisphosphate aldolase, class II: ST398NM01_2167.
5. Glycerone phosphate <=> D-Glyceraldehyde 3-phosphate. D-Glyceraldehyde 3-phosphate <=> Glycerone phosphate (R01015, EC 5.3.1.1). Catalysed by triosephosphate isomerase (TIM): ST398NM01_0853.
6. D-Glyceraldehyde 3-phosphate <=> 3-Phospho-D-glyceroyl phosphate. D-Glyceraldehyde 3-phosphate + Orthophosphate + NAD+ <=> 3-Phospho-D-glyceroyl phosphate + NADH + H+ (R01061, EC 1.2.1.12, 1.2.1.59). Catalysed by glyceraldehyde 3-phosphate dehydrogenase (phosphorylating): ST398NM01_0851; glyceraldehyde-3-phosphate dehydrogenase (NAD(P)+) (phosphorylating): ST398NM01_1741. Alternatively: D-Glyceraldehyde 3-phosphate + Orthophosphate + NADP+ <=> 3-Phospho-D-glyceroyl phosphate + NADPH + H+ (R01063, EC 1.2.1.59). Catalysed by glyceraldehyde-3-phosphate dehydrogenase (NAD(P)+) (phosphorylating): ST398NM01_1741.
7. 3-Phospho-D-glyceroyl phosphate <=> 3-Phospho-D-glycerate. ATP + 3-Phospho-D-glycerate <=> ADP + 3-Phospho-D-glyceroyl phosphate (R01512, EC 2.7.2.3). Catalysed by phosphoglycerate kinase: ST398NM01_0852.
8. 3-Phospho-D-glycerate <=> 2-Phospho-D-glycerate. 2-Phospho-D-glycerate <=> 3-Phospho-D-glycerate (R01518, EC 5.4.2.11, 5.4.2.12). Catalysed by 2,3-bisphosphoglycerate-dependent phosphoglycerate mutase: ST398NM01_0453, ST398NM01_2467; 2,3-bisphosphoglycerate-independent phosphoglycerate mutase: ST398NM01_0854.
9. 2-Phospho-D-glycerate <=> Phosphoenolpyruvate. 2-Phospho-D-glycerate <=> Phosphoenolpyruvate + H2O (R00658, EC 4.2.1.11). Catalysed by enolase 1/2/3: ST398NM01_0855.
10. Phosphoenolpyruvate => Pyruvate. ATP + Pyruvate <=> ADP + Phosphoenolpyruvate (R00200, EC 2.7.1.40). Catalysed by pyruvate kinase: ST398NM01_1751.

Citrate cycle (TCA cycle, Krebs cycle) (module M00009, complete in this genome):
1. Acetyl-CoA + Oxaloacetate <=> Citrate. Citrate + CoA <=> Acetyl-CoA + H2O + Oxaloacetate (R00351, EC 2.3.3.5). Catalysed by 2-methylcitrate synthase: ST398NM01_1749.
2. Citrate => Isocitrate. Citrate <=> cis-Aconitate + H2O (R01325, EC 4.2.1.3). Catalysed by aconitate hydratase A / 2-methylisocitrate dehydratase: ST398NM01_1352. Then: Isocitrate <=> cis-Aconitate + H2O (R01900, EC 4.2.1.3). Catalysed by aconitate hydratase A / 2-methylisocitrate dehydratase: ST398NM01_1352. Alternatively: Citrate <=> Isocitrate (R01324, EC 4.2.1.3). Catalysed by aconitate hydratase A / 2-methylisocitrate dehydratase: ST398NM01_1352.
3. Isocitrate => 2-Oxoglutarate. Isocitrate + NADP+ <=> Oxalosuccinate + NADPH + H+ (R01899, EC 1.1.1.42). Catalysed by isocitrate dehydrogenase: ST398NM01_1748. Then: Oxalosuccinate <=> 2-Oxoglutarate + CO2 (R00268, EC 1.1.1.42). Catalysed by isocitrate dehydrogenase: ST398NM01_1748. Alternatively: Isocitrate + NADP+ <=> 2-Oxoglutarate + CO2 + NADPH + H+ (R00267, EC 1.1.1.42). Catalysed by isocitrate dehydrogenase: ST398NM01_1748.
4. 2-Oxoglutarate + Enzyme N6-(lipoyl)lysine => [Dihydrolipoyllysine-residue succinyltransferase] S-succinyldihydrolipoyllysine. 2-Oxoglutarate + Thiamin diphosphate <=> 3-Carboxy-1-hydroxypropyl-ThPP + CO2 (R00621, EC 1.2.4.2). Catalysed by 2-oxoglutarate dehydrogenase E1 component: ST398NM01_1415. Then: 3-Carboxy-1-hydroxypropyl-ThPP + Enzyme N6-(lipoyl)lysine <=> [Dihydrolipoyllysine-residue succinyltransferase] S-succinyldihydrolipoyllysine + Thiamin diphosphate (R03316, EC 1.2.4.2). Catalysed by 2-oxoglutarate dehydrogenase E1 component: ST398NM01_1415. Alternatively: 2-Oxoglutarate + Enzyme N6-(lipoyl)lysine <=> [Dihydrolipoyllysine-residue succinyltransferase] S-succinyldihydrolipoyllysine + CO2 (R01700, EC 1.2.4.2). Catalysed by 2-oxoglutarate dehydrogenase E1 component: ST398NM01_1415.
5. [Dihydrolipoyllysine-residue succinyltransferase] S-succinyldihydrolipoyllysine => Succinyl-CoA + Enzyme N6-(dihydrolipoyl)lysine. Succinyl-CoA + Enzyme N6-(dihydrolipoyl)lysine <=> CoA + [Dihydrolipoyllysine-residue succinyltransferase] S-succinyldihydrolipoyllysine (R02570, EC 2.3.1.61). Catalysed by 2-oxoglutarate dehydrogenase E2 component (dihydrolipoamide succinyltransferase): ST398NM01_1414.
6. Enzyme N6-(dihydrolipoyl)lysine => Enzyme N6-(lipoyl)lysine. Enzyme N6-(dihydrolipoyl)lysine + NAD+ <=> Enzyme N6-(lipoyl)lysine + NADH + H+ (R07618, EC 1.8.1.4). Catalysed by dihydrolipoyl dehydrogenase: ST398NM01_1093, ST398NM01_1584.
* Alternative to steps 4-5: 2-Oxoglutarate <=> Succinyl-CoA. 2 Reduced ferredoxin + Succinyl-CoA + CO2 + 2 H+ <=> 2 Oxidized ferredoxin + 2-Oxoglutarate + CoA (R01197, EC 1.2.7.11, 1.2.7.3). Catalysed by 2-oxoglutarate/2-oxoacid ferredoxin oxidoreductase subunit alpha: ST398NM01_1291; 2-oxoglutarate/2-oxoacid ferredoxin oxidoreductase subunit beta: ST398NM01_1292.
7. Succinyl-CoA <=> Succinate. ATP + Succinate + CoA <=> ADP + Orthophosphate + Succinyl-CoA (R00405, EC 6.2.1.5). Catalysed by succinyl-CoA synthetase alpha subunit: ST398NM01_1246; succinyl-CoA synthetase beta subunit: ST398NM01_1245.
8. Succinate <=> Fumarate. Quinone + Succinate <=> Hydroquinone + Fumarate (R02164, EC 1.3.5.1). Catalysed by succinate dehydrogenase flavoprotein subunit: ST398NM01_1144; succinate dehydrogenase iron-sulfur subunit: ST398NM01_1145; succinate dehydrogenase cytochrome b subunit: ST398NM01_1143.
9. Fumarate <=> (S)-Malate. (S)-Malate <=> Fumarate + H2O (R01082, EC 4.2.1.2). Catalysed by fumarate hydratase, class II: ST398NM01_1917.
10. (S)-Malate => Oxaloacetate. (S)-Malate + Quinone <=> Oxaloacetate + Hydroquinone (R00361, EC 1.1.5.4). Catalysed by malate dehydrogenase (quinone): ST398NM01_2418, ST398NM01_2655.

Formaldehyde assimilation, ribulose monophosphate pathway (module M00345, complete in this genome):
1. D-Ribulose 5-phosphate + Formaldehyde <=> D-arabino-Hex-3-ulose 6-phosphate (R05338, EC 4.1.2.43). Catalysed by 3-hexulose-6-phosphate synthase: ST398NM01_0645.
2. D-arabino-Hex-3-ulose 6-phosphate <=> D-Fructose 6-phosphate (R05339, EC 5.3.1.27). Catalysed by 6-phospho-3-hexuloisomerase: ST398NM01_0646.
3. D-Fructose 6-phosphate => D-Fructose 1,6-bisphosphate. Reaction R00756 (ST398NM01_1752), as in step 3 of module M00001.
4. D-Fructose 1,6-bisphosphate <=> D-Glyceraldehyde 3-phosphate. Reaction R01068 (ST398NM01_2654, ST398NM01_2167), as in step 4 of module M00001.

Glycine cleavage system (module M00621, complete in this genome):
1. Glycine + Lipoylprotein <=> [Protein]-S8-aminomethyldihydrolipoyllysine + CO2 (R03425, EC 1.4.4.2). Catalysed by glycine cleavage system P protein (glycine dehydrogenase) subunit 1: ST398NM01_1601; glycine cleavage system P protein (glycine dehydrogenase) subunit 2: ST398NM01_1600.
2. [Protein]-S8-aminomethyldihydrolipoyllysine + Tetrahydrofolate <=> Dihydrolipoylprotein + 5,10-Methylenetetrahydrofolate + Ammonia (R04125, EC 2.1.2.10). Catalysed by glycine cleavage system T protein (aminomethyltransferase): ST398NM01_1602.
3. Dihydrolipoylprotein => Lipoylprotein. Dihydrolipoylprotein + NAD+ <=> Lipoylprotein + NADH + H+ (R03815, EC 1.8.1.4). Catalysed by dihydrolipoyl dehydrogenase: ST398NM01_1093, ST398NM01_1584.
4. From the substrate of step 2: Glycine + Tetrahydrofolate => Ammonia + 5,10-Methylenetetrahydrofolate. Glycine + Tetrahydrofolate + NAD+ <=> 5,10-Methylenetetrahydrofolate + Ammonia + CO2 + NADH + H+ (R01221, EC 1.4.1.27). Catalysed by glycine cleavage system P protein (glycine dehydrogenase) subunit 1: ST398NM01_1601; glycine cleavage system P protein (glycine dehydrogenase) subunit 2: ST398NM01_1600; dihydrolipoyl dehydrogenase: ST398NM01_1093, ST398NM01_1584; glycine cleavage system T protein (aminomethyltransferase): ST398NM01_1602; glycine cleavage system H protein: ST398NM01_0887.

Cysteine biosynthesis, serine => cysteine (module M00021, complete in this genome):
1. L-Serine => O-Acetyl-L-serine. L-Serine + Acetyl-CoA <=> O-Acetyl-L-serine + CoA (R00586, EC 2.3.1.30). Catalysed by serine O-acetyltransferase: ST398NM01_0604.
2. O-Acetyl-L-serine + Hydrogen sulfide => L-Cysteine. O-Acetyl-L-serine + Hydrogen sulfide <=> L-Cysteine + Acetate (R00897, EC 2.5.1.47). Catalysed by cysteine synthase: ST398NM01_0579.

Phosphate acetyltransferase-acetate kinase pathway, acetyl-CoA => acetate (module M00579, complete in this genome):
1. Acetyl-CoA <=> Acetyl phosphate. Acetyl-CoA + Orthophosphate <=> CoA + Acetyl phosphate (R00230, EC 2.3.1.8). Catalysed by phosphate acetyltransferase: ST398NM01_0662.
2. Acetyl phosphate <=> Acetate. ATP + Acetate <=> ADP + Acetyl phosphate (R00315, EC 2.7.2.1). Catalysed by acetate kinase: ST398NM01_1764.

Further reactions:
* Acetyl-CoA => Malonyl-CoA. ATP + Acetyl-CoA + HCO3- <=> ADP + Orthophosphate + Malonyl-CoA (R00742, EC 6.4.1.2). Catalysed by acetyl-CoA carboxylase, biotin carboxylase subunit: ST398NM01_1592, ST398NM01_1670; acetyl-CoA carboxylase carboxyl transferase subunit alpha: ST398NM01_1753; acetyl-CoA carboxylase carboxyl transferase subunit beta: ST398NM01_1754; acetyl-CoA carboxylase biotin carboxyl carrier protein: ST398NM01_1593, ST398NM01_1671.
* (S)-3-Hydroxybutanoyl-CoA <=> Acetoacetyl-CoA. (S)-3-Hydroxybutanoyl-CoA + NAD+ <=> Acetoacetyl-CoA + NADH + H+ (R01975, EC 1.1.1.35). Catalysed by 3-hydroxyacyl-CoA dehydrogenase: ST398NM01_0242.
* Acetoacetyl-CoA <=> Acetyl-CoA. 2 Acetyl-CoA <=> CoA + Acetoacetyl-CoA (R00238, EC 2.3.1.9). Catalysed by acetyl-CoA C-acetyltransferase: ST398NM01_0434, ST398NM01_0650.
* Acetyl-CoA <=> Pyruvate. 2 Reduced ferredoxin + Acetyl-CoA + CO2 + 2 H+ <=> 2 Oxidized ferredoxin + Pyruvate + CoA (R01196, EC 1.2.7.11). Catalysed by 2-oxoglutarate/2-oxoacid ferredoxin oxidoreductase subunit alpha: ST398NM01_1291; 2-oxoglutarate/2-oxoacid ferredoxin oxidoreductase subunit beta: ST398NM01_1292.
* D-Erythrose 4-phosphate + Glycerone phosphate => Sedoheptulose 1,7-bisphosphate. Sedoheptulose 1,7-bisphosphate <=> Glycerone phosphate + D-Erythrose 4-phosphate (R01829, EC 4.1.2.13). Catalysed by fructose-bisphosphate aldolase, class I: ST398NM01_2654; fructose-bisphosphate aldolase, class II: ST398NM01_2167.
* Pyruvate => Oxaloacetate. ATP + Pyruvate + HCO3- <=> ADP + Orthophosphate + Oxaloacetate (R00344, EC 6.4.1.1). Catalysed by pyruvate carboxylase: ST398NM01_1111.
* Hydrogen peroxide => Oxygen. 2 Hydrogen peroxide <=> Oxygen + 2 H2O (R00009, EC 1.11.1.6). Catalysed by catalase: ST398NM01_1336.
* Glycine => L-Serine. 5,10-Methylenetetrahydrofolate + Glycine + H2O <=> Tetrahydrofolate + L-Serine (R00945, EC 2.1.2.1). Catalysed by glycine hydroxymethyltransferase: ST398NM01_2155.
* (S)-Malate <=> Pyruvate. (S)-Malate + NAD+ <=> Pyruvate + CO2 + NADH + H+ (R00214, EC 1.1.1.38). Catalysed by malate dehydrogenase (oxaloacetate-decarboxylating): ST398NM01_1755.
* Acetate => Acetyl-CoA. ATP + Acetate + CoA <=> AMP + Diphosphate + Acetyl-CoA (R00235, EC 6.2.1.1). Catalysed by acetyl-CoA synthetase: ST398NM01_1785, ST398NM01_2656.
* Formate + Tetrahydrofolate => 10-Formyltetrahydrofolate. Tetrahydrofolate + Formate + ATP <=> ADP + Orthophosphate + 10-Formyltetrahydrofolate (R00943, EC 6.3.4.3). Catalysed by formate--tetrahydrofolate ligase: ST398NM01_1784.
* 10-Formyltetrahydrofolate => 5,10-Methenyltetrahydrofolate. 5,10-Methenyltetrahydrofolate + H2O <=> 10-Formyltetrahydrofolate + H+ (R01655, EC 3.5.4.9). Catalysed by methylenetetrahydrofolate dehydrogenase (NADP+) / methenyltetrahydrofolate cyclohydrolase: ST398NM01_1061.
* 5,10-Methenyltetrahydrofolate => 5,10-Methylenetetrahydrofolate. 5,10-Methylenetetrahydrofolate + NADP+ <=> 5,10-Methenyltetrahydrofolate + NADPH (R01220, EC 1.5.1.5). Catalysed by methylenetetrahydrofolate dehydrogenase (NADP+) / methenyltetrahydrofolate cyclohydrolase: ST398NM01_1061.
* Oxaloacetate => Phosphoenolpyruvate. ATP + Oxaloacetate <=> ADP + Phosphoenolpyruvate + CO2 (R00341, EC 4.1.1.49). Catalysed by phosphoenolpyruvate carboxykinase (ATP): ST398NM01_1839.
* 3-Phospho-D-glycerate => 3-Phosphonooxypyruvate. 3-Phospho-D-glycerate + NAD+ <=> 3-Phosphonooxypyruvate + NADH + H+ (R01513, EC 1.1.1.95). Catalysed by D-3-phosphoglycerate dehydrogenase / 2-oxoglutarate reductase: ST398NM01_1776.
* D-Ribose 5-phosphate <=> 5-Phospho-alpha-D-ribose 1-diphosphate. ATP + D-Ribose 5-phosphate <=> AMP + 5-Phospho-alpha-D-ribose 1-diphosphate (R01049, EC 2.7.6.1). Catalysed by ribose-phosphate pyrophosphokinase: ST398NM01_0566.
* (Z)-But-2-ene-1,2,3-tricarboxylate <=> (2S,3R)-3-Hydroxybutane-1,2,3-tricarboxylate. (2S,3R)-3-Hydroxybutane-1,2,3-tricarboxylate <=> (Z)-But-2-ene-1,2,3-tricarboxylate + H2O (R04425, EC 4.2.1.99). Catalysed by aconitate hydratase A / 2-methylisocitrate dehydratase: ST398NM01_1352.
* Pyruvate => Acetyl-CoA. Pyruvate + CoA + NAD+ <=> Acetyl-CoA + CO2 + NADH + H+ (R00209, EC 1.2.1.104). Catalysed by pyruvate dehydrogenase E1 component subunit alpha: ST398NM01_1090; pyruvate dehydrogenase E1 component subunit beta: ST398NM01_1091; dihydrolipoyl dehydrogenase: ST398NM01_1093, ST398NM01_1584; pyruvate dehydrogenase E2 component (dihydrolipoyllysine-residue acetyltransferase): ST398NM01_1092.
* 2-Oxoglutarate => Succinyl-CoA. 2-Oxoglutarate + CoA + NAD+ <=> Succinyl-CoA + CO2 + NADH + H+ (R08549, EC 1.2.1.105). Catalysed by 2-oxoglutarate dehydrogenase E1 component: ST398NM01_1415; dihydrolipoyl dehydrogenase: ST398NM01_1093, ST398NM01_1584; 2-oxoglutarate dehydrogenase E2 component (dihydrolipoamide succinyltransferase): ST398NM01_1414.
* alpha-D-Glucose 6-phosphate <=> beta-D-Fructose 6-phosphate (R02740, EC 5.3.1.9). Catalysed by glucose-6-phosphate isomerase: ST398NM01_0945.
* L-Serine => Ammonia + Pyruvate. L-Serine <=> Pyruvate + Ammonia (R00220, EC 4.3.1.17, 4.3.1.19). Catalysed by L-serine dehydratase: ST398NM01_2581, ST398NM01_2582; threonine dehydratase: ST398NM01_1437, ST398NM01_2100.
* Ammonia => Carbamoyl phosphate. ATP + Ammonia + HCO3- <=> ADP + Carbamoyl phosphate + H2O (R00150, EC 2.7.2.2). Catalysed by carbamate kinase: ST398NM01_1164, ST398NM01_2682.
* Formate => CO2. Formate + NAD+ <=> H+ + CO2 + NADH (R00519, EC 1.17.1.9). Catalysed by formate dehydrogenase: ST398NM01_0191; formate dehydrogenase major subunit: ST398NM01_2360.
* D-Gluconic acid => 6-Phospho-D-gluconate. ATP + D-Gluconic acid <=> ADP + 6-Phospho-D-gluconate (R01737, EC 2.7.1.12). Catalysed by gluconokinase: ST398NM01_2556.

Modules complete in this genome:
* Cysteine biosynthesis, serine => cysteine (M00021)
* Formaldehyde assimilation, ribulose monophosphate pathway (M00345)
* Citrate cycle, first carbon oxidation, oxaloacetate => 2-oxoglutarate (M00010)
* Citrate cycle, second carbon oxidation, 2-oxoglutarate => oxaloacetate (M00011)
* Glycolysis, core module involving three-carbon compounds (M00002)
* Pentose phosphate pathway (Pentose phosphate cycle) (M00004)
* PRPP biosynthesis, ribose-5P => PRPP (M00005)
* Pentose phosphate pathway, oxidative phase, glucose-6P => ribulose-5P (M00006)
* Glycolysis (Embden-Meyerhof pathway), glucose => pyruvate (M00001)
* Pentose phosphate pathway, non-oxidative phase, fructose-6P => ribose-5P (M00007)
* Citrate cycle (TCA cycle, Krebs cycle) (M00009)
* Glycine cleavage system (M00621)
* Phosphate acetyltransferase-acetate kinase pathway, acetyl-CoA => acetate (M00579)
* Pentose phosphate pathway, archaea, fructose-6P => ribose-5P (M00580)
* Pyruvate oxidation, pyruvate => acetyl-CoA (M00307)
